5-aminoimidazoleribonucleotidebiosynthesisII in an organism or community that the file does not name
Subsystem of Core_model_1_0_0_alpha (Subasree514/Flux_Simulations), a genome-scale metabolic model of an organism or community that the file does not name. It holds 4 reactions.

1. FGAMSYN-RXN:phosphoribosylformylglycinamidine synthetase, EC 6.3.5.3
   5-P-RIBOSYL-N-FORMYLGLYCINEAMIDE + H2O + ATP + L-Glutamine -> H+ + ADP + 5-PHOSPHORIBOSYL-N-FORMYLGLYCINEAMIDINE + Pi + L-Glutamate  (plastid)

2. AIRS-RXN:NIL, EC 6.3.3.1
   5-PHOSPHORIBOSYL-N-FORMYLGLYCINEAMIDINE + ATP -> ADP + H+ + 5-PHOSPHORIBOSYL-5-AMINOIMIDAZOLE + Pi  (plastid)

3. PRPPAMIDOTRANS-RXN:Amidophosphoribosyltransferase, EC 2.4.2.14
   PRPP + H2O + L-Glutamine -> PPi + 5-P-BETA-D-RIBOSYL-AMINE + L-Glutamate  (plastid)

4. GLYRIBONUCSYN-RXN:Phosphoribosylamine--glycine ligase, EC 6.3.4.13
   5-P-BETA-D-RIBOSYL-AMINE + ATP + Glycine -> H+ + 5-PHOSPHO-RIBOSYL-GLYCINEAMIDE + ADP + Pi  (plastid)